De Novo Triacylglycerol Biosynthesis TG(20:4(5Z,8Z,11Z,14Z)/22:1(13Z)/22:4(7Z,10Z,13Z,16Z)) (SMP0068084, PW069094)

Organism: Mus musculus
Category: Metabolic

Description
A triglyceride (TG, triacylglycerol, TAG, or triacylglyceride) is an ester derived from glycerol and three fatty acids. Triglycerides are the main constituents of body fat in humans and other animals, as well as vegetable fat. They are also present in the blood to enable the bidirectional transference of adipose fat and blood glucose from the liver, and are a major component of human skin oils (Wikipedia). De novo biosynthesis of triglycerides is also known as the phosphatidic acid pathway, and it is mainly associated with the liver and adipose tissue. All membrane-localized enzymes are coloured dark green in the image. First, dihydroxyacetone phosphate (or glycerone phosphate) from glycolysis is used by the cytosolic enzyme glycerol-3-phosphate dehydrogenase [NAD(+)] to synthesize sn-glycerol 3-phosphate. Second, the mitochondrial outer membrane enzyme glycerol-3-phosphate acyltransferase esterifies an acyl-group to the sn-1 position of sn-glycerol 3-phosphate to form 1-acyl-sn-glycerol 3-phosphate (lysophosphatidic acid or LPA). The next three steps are localized to the endoplasmic reticulum membrane. The enzyme 1-acyl-sn-glycerol-3-phosphate acyltransferase converts LPA into phosphatidic acid (1,2-diacyl-sn-glycerol 3-phosphate) by esterifying an acyl-group to the sn-2 position of the glycerol backbone. Next, magnesium-dependent phosphatidate phosphatase catalyzes the conversion of phosphatidic acid into diacylglycerol. Last, the enzyme diacylglycerol O-acyltransferase synthesizes triacylglycerol from diacylglycerol and a fatty acyl-CoA.

Reactions and transport
1. NADH + Dihydroxyacetone phosphate + Hydrogen Ion => NAD + Glycerol 3-phosphate; catalysed by Glycerol-3-phosphate dehydrogenase [NAD(+)], cytoplasmic (Gpd1)
2. Arachidonyl-CoA + Glycerol 3-phosphate => Coenzyme A + LPA(20:4(5Z,8Z,11Z,14Z)/0:0); catalysed by Glycerol-3-phosphate acyltransferase 1, mitochondrial (Gpam)
3. Transport: LPA(20:4(5Z,8Z,11Z,14Z)/0:0) [Mitochondrial Outer Membrane] => LPA(20:4(5Z,8Z,11Z,14Z)/0:0) [Endoplasmic Reticulum Membrane]
4. LPA(20:4(5Z,8Z,11Z,14Z)/0:0) + Erucoyl-CoA => Coenzyme A + PA(20:4(5Z,8Z,11Z,14Z)/22:1(13Z)); catalysed by 1-acyl-sn-glycerol-3-phosphate acyltransferase beta (Agpat2)
5. PA(20:4(5Z,8Z,11Z,14Z)/22:1(13Z)) + Water => DG(20:4(5Z,8Z,11Z,14Z)/22:1(13Z)/0:0) + Phosphate; catalysed by Phosphatidate phosphatase LPIN1 (Lpin1)
6. DG(20:4(5Z,8Z,11Z,14Z)/22:1(13Z)/0:0) + Adrenoyl-CoA => Coenzyme A + TG(20:4(5Z,8Z,11Z,14Z)/22:1(13Z)/22:4(7Z,10Z,13Z,16Z)); catalysed by Diacylglycerol O-acyltransferase 1 (Dgat1)

Linked pathways
Glycolysis via Dihydroxyacetone phosphate

Proteins
Diacylglycerol O-acyltransferase 1 (Dgat1, Q9Z2A7); Glycerol-3-phosphate acyltransferase 1, mitochondrial (Gpam, Q61586); Phosphatidate phosphatase LPIN1 (Lpin1, Q91ZP3); 1-acyl-sn-glycerol-3-phosphate acyltransferase beta (Agpat2, Q8K3K7); Glycerol-3-phosphate dehydrogenase [NAD(+)], cytoplasmic (Gpd1, P13707)

Metabolites
Adrenoyl-CoA; Arachidonyl-CoA; Coenzyme A; DG(20:4(5Z,8Z,11Z,14Z)/22:1(13Z)/0:0); Dihydroxyacetone phosphate; Erucoyl-CoA; Glycerol 3-phosphate; Hydrogen Ion; LPA(20:4(5Z,8Z,11Z,14Z)/0:0); NAD; NADH; PA(20:4(5Z,8Z,11Z,14Z)/22:1(13Z)); Phosphate; TG(20:4(5Z,8Z,11Z,14Z)/22:1(13Z)/22:4(7Z,10Z,13Z,16Z)); Water